One subsystem of KBase model GCF_000328765.2, a genome-scale metabolic model of Tepidanaerobacter acetatoxydans Re1: 7 reactions and 8 genes.
The model file names no subsystems; reactions are grouped by the subsystem or pathway that their identifiers have in BiGG, VMH, KEGG or MetaCyc, so a group may be only a fragment of its pathway.

- FADH2 + Ubiquinone-8 => FAD + H+ + Ubiquinol-8 in the cytosol. succinate dehyrdogenase, encoded by TEPIRE1_RS02055 and TEPIRE1_RS09080.
- NADH + H+ + 2-Demethylmenaquinone 8 => NAD + 2-Demethylmenaquinol 8 in the cytosol. quinone reductase (EC 1.6.5.2, 1.6.5.3), encoded by TEPIRE1_RS12735.
- NADH [cytosol] + NADP [cytosol] + 2 H+ [extracellular space] <=> NAD [cytosol] + NADPH [cytosol] + 2 H+ [cytosol]. NAD(P) transhydrogenase (EC 1.6.1.1), encoded by TEPIRE1_RS08650 and TEPIRE1_RS08645 and TEPIRE1_RS08640.
- L-Lactate + Ubiquinone-8 => Pyruvate + Ubiquinol-8 in the cytosol. lactate oxidation (EC 1.1.2.3), encoded by TEPIRE1_RS08960.
- NADH + H+ + Menaquinone 8 => NAD + Menaquinol 8 in the cytosol. NADH dehydrogenase (menaquinone-8 & 0 protons) (EC 1.6.5.3), encoded by TEPIRE1_RS12735.
- 2 H+ [cytosol] + Nitrate [cytosol] + Menaquinol 8 [cytosol] <=> H2O [cytosol] + 2 H+ [extracellular space] + Nitrite [cytosol] + Menaquinone 8 [cytosol]. Nitrate reductase (Menaquinol-8), encoded by TEPIRE1_RS01785.
- L-Lactate + Menaquinone 8 => Pyruvate + Menaquinol 8 in the cytosol. L-Lactate dehydrogenase (menaquinone) (EC 1.1.2.3), encoded by TEPIRE1_RS08960.

Subsystem: Oxidative Phosphorylation